A KEGG organism pathway
Organism: Centruroides vittatus (striped bark scorpion) (Eukaryotes > Animals > other Arthropods > Chelicerates)
Derived from the reference map by orthology, which does not show that the pathway is active here.
Only part of this genome's gene assignments is listed here.

## Reaction sequence 1 (genes listed for only part of it)
(1) D-Fructose 6-phosphate => D-Glucosamine 6-phosphate. L-Glutamine + D-Fructose 6-phosphate <=> L-Glutamate + D-Glucosamine 6-phosphate (R00768, EC 2.6.1.16). Catalysed by glutamine---fructose-6-phosphate transaminase (isomerizing): 136968203.
(2) D-Glucosamine 6-phosphate => N-Acetyl-D-glucosamine 6-phosphate. Acetyl-CoA + D-Glucosamine 6-phosphate <=> CoA + N-Acetyl-D-glucosamine 6-phosphate (R02058, EC 2.3.1.4). Catalysed by glucosamine-phosphate N-acetyltransferase: Gnpnat (136975994).
(3) N-Acetyl-D-glucosamine 6-phosphate <=> N-Acetyl-alpha-D-glucosamine 1-phosphate (R08193, EC 5.4.2.3). Catalysed by phosphoacetylglucosamine mutase: nst (136985380).
(4) N-Acetyl-alpha-D-glucosamine 1-phosphate => UDP-N-acetyl-alpha-D-glucosamine. Reaction R00416.

## Reaction sequence 2
(1) D-Mannose => D-Mannose 6-phosphate. ATP + D-Mannose <=> ADP + D-Mannose 6-phosphate (R01326, EC 2.7.1.1). Catalysed by hexokinase: 136973229, 136977079, 136977084.
(2) D-Mannose 6-phosphate <=> D-Mannose 1-phosphate (R01818, EC 5.4.2.8). Catalysed by phosphomannomutase: Pmm2 (136990681).
(3) D-Mannose 1-phosphate => GDP-mannose. GTP + D-Mannose 1-phosphate <=> Diphosphate + GDP-mannose (R00885, EC 2.7.7.13). Catalysed by mannose-1-phosphate guanylyltransferase: Gmppa (136974462), Gmppb (136986161).

## Reaction sequence 3 (genes listed for only part of it)
(1) alpha-D-Glucose => alpha-D-Glucose 6-phosphate. ATP + alpha-D-Glucose <=> ADP + alpha-D-Glucose 6-phosphate (R01786, EC 2.7.1.1). Catalysed by hexokinase: 136973229, 136977079, 136977084.
(2) alpha-D-Glucose 6-phosphate => D-Glucose 1-phosphate. D-Glucose 1-phosphate <=> alpha-D-Glucose 6-phosphate (R00959, EC 5.4.2.2). Catalysed by phosphoglucomutase: Pgm1 (136989418); phosphoglucomutase / phosphopentomutase: Pgm2a (136983344).
(3) D-Glucose 1-phosphate => UDP-glucose. Reaction R00289.

## Reaction sequence 4
(1) GDP-mannose => GDP-4-dehydro-6-deoxy-D-mannose. GDP-mannose <=> GDP-4-dehydro-6-deoxy-D-mannose + H2O (R00888, EC 4.2.1.47). Catalysed by GDPmannose 4,6-dehydratase: Gmd (136981089).
(2) GDP-4-dehydro-6-deoxy-D-mannose => GDP-L-fucose. GDP-L-fucose + NADP+ <=> GDP-4-dehydro-6-deoxy-D-mannose + NADPH + H+ (R05692, EC 1.1.1.271). Catalysed by GDP-L-fucose synthase: Gmer (136972352).

## Reaction sequence 5 (genes listed for only part of it)
(1) UDP-N-acetyl-alpha-D-glucosamine => N-Acetyl-D-mannosamine. Reaction R00414.
(2) N-Acetyl-D-mannosamine => N-Acetyl-D-mannosamine 6-phosphate. Reaction R02705.
(3) N-Acetyl-D-mannosamine 6-phosphate => N-Acetylneuraminate 9-phosphate. N-Acetylneuraminate 9-phosphate + Orthophosphate <=> N-Acetyl-D-mannosamine 6-phosphate + Phosphoenolpyruvate + H2O (R04435, EC 2.5.1.56, 2.5.1.57). Catalysed by sialic acid synthase: NANS (136989545).
(4) N-Acetylneuraminate 9-phosphate => N-Acetylneuraminate. N-Acetylneuraminate 9-phosphate + H2O <=> N-Acetylneuraminate + Orthophosphate (R01805, EC 3.1.3.29). Catalysed by N-acylneuraminate-9-phosphatase: 136983634.
(5) N-Acetylneuraminate <=> CMP-N-acetylneuraminate. CTP + N-Acetylneuraminate <=> Diphosphate + CMP-N-acetylneuraminate (R01117, EC 2.7.7.43). Catalysed by N-acylneuraminate/3-deoxy-D-glycero-D-galacto-nononate cytidylyltransferase: Csas (136976068).
(6) CMP-N-acetylneuraminate <=> CMP-N-glycoloylneuraminate. Reaction R01115.

## Reaction sequence 6 (genes listed for only part of it)
(1) UDP-glucose => UDP-glucuronate. UDP-glucose + H2O + 2 NAD+ <=> UDP-glucuronate + 2 NADH + 2 H+ (R00286, EC 1.1.1.22). Catalysed by UDPglucose 6-dehydrogenase: sgl (136987559).
(2) UDP-glucuronate => UDP-D-xylose. UDP-glucuronate <=> UDP-D-xylose + CO2 (R01384, EC 4.1.1.35). Catalysed by UDP-glucuronate decarboxylase: 136976293.
(3) UDP-D-xylose <=> UDP-L-arabinose. Reaction R01473.

## Further reactions
* D-Fructose 6-phosphate <=> D-Mannose 6-phosphate. D-Mannose 6-phosphate <=> D-Fructose 6-phosphate (R00772, EC 5.3.1.8). Catalysed by mannose-6-phosphate isomerase: Mpi (136977188).
* D-Mannose 6-phosphate => 3-Deoxy-D-glycero-D-galacto-non-2-ulopyranosonate 9-phosphate. Phosphoenolpyruvate + D-Mannose 6-phosphate + H2O <=> 3-Deoxy-D-glycero-D-galacto-non-2-ulopyranosonate 9-phosphate + Orthophosphate (R11439, EC 2.5.1.132). Catalysed by sialic acid synthase: NANS.
* 3-Deoxy-D-glycero-D-galacto-non-2-ulopyranosonate => CMP-3-deoxy-D-glycero-D-galacto-non-2-ulopyranosonate. CTP + 3-Deoxy-D-glycero-D-galacto-non-2-ulopyranosonate <=> Diphosphate + CMP-3-deoxy-D-glycero-D-galacto-non-2-ulopyranosonate (R11441, EC 2.7.7.92). Catalysed by N-acylneuraminate/3-deoxy-D-glycero-D-galacto-nononate cytidylyltransferase: Csas.
* myo-Inositol => D-Glucuronate. myo-Inositol + Oxygen <=> D-Glucuronate + H2O (R01184, EC 1.13.99.1). Catalysed by inositol oxygenase: 136980292, 136990613.
* alpha-D-Galactose => alpha-D-Galactose 1-phosphate. ATP + alpha-D-Galactose <=> ADP + alpha-D-Galactose 1-phosphate (R01092, EC 2.7.1.6). Catalysed by galactokinase: 136969602.
* L-Fucose 1-phosphate => GDP-L-fucose. GTP + L-Fucose 1-phosphate <=> Diphosphate + GDP-L-fucose (R01951, EC 2.7.7.30). Catalysed by fucose-1-phosphate guanylyltransferase: 136982282.
* alpha-D-Glucose 6-phosphate <=> D-Fructose 6-phosphate (R13199, EC 5.3.1.9). Catalysed by glucose-6-phosphate isomerase: Pgi (136988626).
* D-Fructose => D-Fructose 6-phosphate. ATP + D-Fructose <=> ADP + D-Fructose 6-phosphate (R00760, EC 2.7.1.1). Catalysed by hexokinase: 136973229, 136977079, 136977084.
* D-Glucosamine => D-Glucosamine 6-phosphate. ATP + D-Glucosamine <=> ADP + D-Glucosamine 6-phosphate (R01961, EC 2.7.1.1). Catalysed by hexokinase: 136973229, 136977079, 136977084.
* N-Acetyl-D-galactosamine => N-Acetyl-alpha-D-galactosamine 1-phosphate. N-Acetyl-D-galactosamine + ATP <=> N-Acetyl-alpha-D-galactosamine 1-phosphate + ADP (R08967, EC 2.7.1.157). Catalysed by N-acetylgalactosamine kinase: Galk (136987414).

Name of this pathway: Biosynthesis of nucleotide sugars - Centruroides vittatus (striped bark scorpion)
KEGG pathway cvs01250
Class: Pathway map

## Modules complete in this genome
* UDP-Glc biosynthesis, Glc => UDP-Glc (M00549)
* UDP-Gal biosynthesis, Gal => UDP-Gal (M00554)
* UDP-GlcNAc biosynthesis, eukaryotes, Fru-6P => UDP-GlcNAc (M00892)
* GDP-L-Fuc biosynthesis, GDP-Man => GDP-L-Fuc (M01016)
* UDP-GlcNAc biosynthesis, GlcNAc => UDP-GlcNAc (M01003)
* GDP-Man biosynthesis, Man => GDP-Man (M01015)
* GDP-Man biosynthesis, Fru-6P => GDP-Man (M01000)
